Published model iAF692: Reactions with no subsystem
Organism: an organism that the file does not name
35 reactions and 54 genes.

1. acetyl-CoA C-acetyltransferase (ACACT1)
   2 Acetyl-CoA → Acetoacetyl-CoA + Coenzyme A  (cytosol)
   Genes: Mbar_A0550

2. Hydroxymethylglutaryl CoA synthase (ir) (HMGCOASi)
   Acetoacetyl-CoA + Acetyl-CoA + H2O → Coenzyme A + H+ + Hydroxymethylglutaryl-CoA  (cytosol)
   Genes: Mbar_A0551

3. Hydroxymethylglutaryl CoA reductase (ir) (HMGCOARi)
   2 H+ + Hydroxymethylglutaryl-CoA + 2 Nicotinamide adenine dinucleotide phosphate - reduced → Coenzyme A + (R)-Mevalonate + 2 Nicotinamide adenine dinucleotide phosphate  (cytosol)
   Genes: Mbar_A1972

4. acetate-CoA ligase (ADP-forming) (ACCOAL2r)
   ATP + Coenzyme A + Propionate (n-C3:0) ⇌ ADP + Phosphate + Propanoyl-CoA  (cytosol)
   Genes: Mbar_A3662

5. adenylosuccinate lyase (ADSL1)
   N6-(1,2-Dicarboxyethyl)-AMP → AMP + Fumarate  (cytosol)
   Genes: Mbar_A0673

6. adenylosuccinate lyase (ADSL2)
   (S)-2-[5-Amino-1-(5-phospho-D-ribosyl)imidazole-4-carboxamido]succinate → 5-Amino-1-(5-Phospho-D-ribosyl)imidazole-4-carboxamide + Fumarate  (cytosol)
   Genes: Mbar_A0673

7. 6-aminohexanoate-dimer hydrolase (AHXDH), EC 3.5.1.46
   N-(6-Aminohexanoyl)-6-aminohexanoate + H2O → 2 6-Aminohexanoate  (cytosol)
   Genes: Mbar_A1202

8. atrazine chlorohydrolase (ATRZCH), EC 3.8.1.8
   Atrazine + H2O → Chloride + H+ + Hydroxyatrazine  (cytosol)
   Genes: Mbar_A3252

9. 4-carboxymuconolactone decarboxylase (CMLDC), EC 4.1.1.44
   2-Carboxy-2,5-dihydro-5-oxofuran-2-acetate → 5-Oxo-4,5-dihydrofuran-2-acetate + CO2 + H+  (cytosol)
   Genes: Mbar_A0700 or Mbar_A3514

10. cysteine synthase (reversible) (CYSSr)
   O-Acetyl-L-serine + Hydrogen sulfide ⇌ Acetate + L-Cysteine + H+  (cytosol)
   Genes: Mbar_A2422

11. Mb Biomass function (Mb_biomass_30)
   0.002698 2-O-(3'-hydroxy)phytanyl-3-O-phytanyl-sn-glycero-l-phosphoethanolamine + 0.01012 2-O-(3'-hydroxy)phytanyl-3-O-phytanyl-sn-glycerol-1-phospho-3'-sn-glycerol + 0.01349 2-O-(3'-hydroxyl)phytanyl-3-O-phytanyl-sn-glycero-1-phospho-myo-inositol + 0.01147 2-O-(3'-hydroxy)phytanyl-3-O-phytanyl-sn-glycero-l-phosphoserine + 5e-05 Acetyl-CoA + 0.00474 Adenosylcobalamin-HBI + 0.5621 L-Alanine + 0.001 AMP + 0.3237 L-Arginine + 0.2638 L-Asparagine + 0.2638 L-Aspartate + 30.1846 ATP + 6e-06 Coenzyme A + 0.0005 coenzyme b + 0.02056 coenzyme m + 0.1379 CTP + 0.1002 L-Cysteine + 0.03312 dATP + 0.02153 dCTP + 0.02153 dGTP + 0.000674 2,3-O-phytanyl-sn-glycero-1-phosphoethanolamine + 0.000674 2,3-di-O-phytanyl-sn-glycerol-1-phospho-3'-sn-glycerol + 0.002698 2,3-O-phytanyl-sn-glycero-1-phospho-myo-inositol + 0.001349 2,3-O-phytanyl-sn-glycero-1-phosphoserine + 0.03312 dTTP + 5e-06 coenzyme F390 (adenosine) + 5e-06 coenzyme F390 (guanosine) + 4.3e-05 coenzyme ferredoxin 420-2 (oxidized) + 2.6e-05 coenzyme ferredoxin 420-3 + 0.000374 coenzyme ferredoxin 420-4 + 0.000299 coenzyme ferredoxin 420-5 + 1.1e-05 coenzyme ferredoxin 420-6 + 1e-06 coenzyme ferredoxin 420-7 + 0.002 coenzyme F430 + 0.01619 glucosaminyl archaetidyl-myo-inositol + 0.288 L-Glutamine + 0.288 L-Glutamate + 0.6704 Glycine + 0.01543 Glycogen + 0.2222 GTP + 30 H2O + 0.02362 tetrahydrosarcinapterin + 0.1037 L-Histidine + 0.0047 sym-Homospermidine + 0.3179 L-Isoleucine + 0.493 L-Leucine + 0.3755 L-Lysine + 0.1682 L-Methionine + 0.00215 Nicotinamide adenine dinucleotide + 5e-05 Nicotinamide adenine dinucleotide - reduced + 0.00013 Nicotinamide adenine dinucleotide phosphate + 0.0004 Nicotinamide adenine dinucleotide phosphate - reduced + 0.2027 L-Phenylalanine + 0.2419 L-Proline + 0.0262 Putrescine + 0.2361 L-Serine + 3e-06 Succinyl-CoA + 6.1e-05 5,6,7,8-Tetrahydrofolate + 0.2776 L-Threonine + 0.0622 L-Tryptophan + 0.1509 L-Tyrosine + 0.1489 UTP + 0.4631 L-Valine → 29.998 ADP + 29.9976 H+ + 30 Phosphate + 0.799 Diphosphate  (cytosol)

12. dethiobiotin synthase (DBTSr)
   ATP + CO2 + 7,8-Diaminononanoate ⇌ ADP + Dethiobiotin + 3 H+ + Phosphate  (cytosol)

13. 3-dehydroquinate dehydratase (DHQD)
   3-Dehydroquinate ⇌ 3-Dehydroshikimate + H2O  (cytosol)
   Genes: Mbar_A0922

14. F420H2 oxidase (F4H2O)
   2 coenzyme ferredoxin 420-2 (reduced) + O2 ⇌ 2 coenzyme ferredoxin 420-2 (oxidized) + 2 H2O  (cytosol)
   Genes: Mbar_A2179 or Mbar_A3353

15. L-glutamate 5-semialdehyde dehydratase, reversible (G5SADr)
   L-Glutamate 5-semialdehyde ⇌ 1-Pyrroline-5-carboxylate + H2O + H+  (cytosol)

16. glyceraldehyde-3-phosphate dehydrogenase (NAD(P)+) (phosphorylating) (GAPD_nadp_)
   Glyceraldehyde 3-phosphate + Nicotinamide adenine dinucleotide phosphate + Phosphate ⇌ 3-Phospho-D-glyceroyl phosphate + H+ + Nicotinamide adenine dinucleotide phosphate - reduced  (cytosol)
   Genes: Mbar_A3564 or Mbar_A2189

17. ADP-specific glucokinase (GK__adp_)
   ADP + D-Glucose → AMP + D-Glucose 6-phosphate + H+  (cytosol)
   Genes: Mbar_A2005

18. glutamate dehydrogenase (NADP) (GLUDyi)
   2-Oxoglutarate + H+ + Nicotinamide adenine dinucleotide phosphate - reduced + Ammonium → L-Glutamate + H2O + Nicotinamide adenine dinucleotide phosphate  (cytosol)
   Genes: Mbar_A2938

19. Glutamyl-tRNA synthetase (Gln) (GLUTRS_Gln_)
   ATP + L-Glutamate + tRNA(Gln) → AMP + L-Glutamyl-tRNA(Gln) + Diphosphate  (cytosol)
   Genes: Mbar_A1470

20. tetrahydromethanopterin glutamate lyase (ATP) (H4MPTGL__atp_)
   ATP + L-Glutamate + 5,6,7,8-tetrahydromethanopterin → ADP + tetrahydrosarcinapterin + H+ + Phosphate  (cytosol)
   Genes: Mbar_A3203

21. formylmethanofuran:H4SPT N-formyltransferase (b) (FMFTSPFT_b_)
   formylmethanofuran b + tetrahydrosarcinapterin + H+ ⇌ formyltetrahydrosarcinapterin + methanofuran b  (cytosol)
   Genes: Mbar_A0980

22. formylmethanofuran dehydrogenase (b) (FMFD_b_)
   CO2 + 2 ferredoxin (reduced) 2[4Fe-4S] + H+ + methanofuran b ⇌ 2 ferredoxin (oxidized) 2[4Fe-4S] + formylmethanofuran b + H2O  (cytosol)
   Genes: Mbar_A2922 and Mbar_A1289 and Mbar_A1288 and Mbar_A1290 and Mbar_A1287 and Mbar_A1291 and (Mbar_A0795 or Mbar_A0931) and Mbar_A2921 and Mbar_A1292 and Mbar_A2923

23. carbon monoxide dehydrogenase / acetyl-CoA synthase 2 (CODH2)
   Carbon monoxide + 2 ferredoxin (oxidized) 2[4Fe-4S] + H2O → CO2 + 2 ferredoxin (reduced) 2[4Fe-4S] + 2 H+  (cytosol)
   Genes: Mbar_A3526 and (Mbar_A3717 or Mbar_A3525)

24. nitrogenase (NIT_n1p4)
   32 ATP + 8 ferredoxin (reduced) 2[4Fe-4S] + 32 H2O + nitrogen → 32 ADP + 8 ferredoxin (oxidized) 2[4Fe-4S] + H2 + 6 H+ + 2 Ammonium + 32 Phosphate  (cytosol)
   Genes: (Mbar_A2281 and Mbar_A2278 and Mbar_A2277 and Mbar_A2276) or (Mbar_A0167 and Mbar_A0171 and Mbar_A0168)

25. tetrahydromethanopterin glutamate lyase (GTP) (H4MPTGL_gtp_)
   L-Glutamate + GTP + 5,6,7,8-tetrahydromethanopterin → GDP + tetrahydrosarcinapterin + H+ + Phosphate  (cytosol)
   Genes: Mbar_A3203

26. glutamate synthase (F420) (GLUS_F420_)
   2-Oxoglutarate + coenzyme ferredoxin 420-2 (reduced) + L-Glutamine → coenzyme ferredoxin 420-2 (oxidized) + 2 L-Glutamate  (cytosol)
   Genes: (Mbar_A0663 or Mbar_A0664 or Mbar_A0665) and Mbar_A0227

27. NAPRTase (rev) (NAPRTr)
   H+ + Nicotinate + 5-Phospho-alpha-D-ribose 1-diphosphate ⇌ Nicotinate D-ribonucleotide + Diphosphate  (cytosol)
   Genes: Mbar_A3022

28. nicotinate-nucleotide adenylyltransferase (NNAT)
   ATP + H+ + Nicotinate D-ribonucleotide → Deamino-NAD+ + Diphosphate  (cytosol)
   Genes: Mbar_A0256

29. Nalpha-(beta-alanyl)-L-histidine hydrolase (NBAHH)
   L-Carnosine + H2O ⇌ beta-Alanine + L-Histidine  (cytosol)
   Genes: Mbar_A3039

30. ADP-specific phosphofructokinase (PFK__adp_)
   ADP + D-Fructose 6-phosphate → AMP + D-Fructose 1,6-bisphosphate + H+  (cytosol)
   Genes: Mbar_A2004

31. 1-(5-phosphoribosyl)-5-[(5-phosphoribosylamino)methylideneamino)imidazole-4-carboxamide isomerase (irreversible) (PRMICIi)
   1-(5-Phosphoribosyl)-5-[(5-phosphoribosylamino)methylideneamino]imidazole-4-carboxamide → 5-[(5-phospho-1-deoxyribulos-1-ylamino)methylideneamino]-1-(5-phosphoribosyl)imidazole-4-carboxamide  (cytosol)
   Genes: Mbar_A1311 or Mbar_A1100

32. phosphoribosylpyrophosphate phosphatase (PRPPP), EC 3.6.1
   H2O + 5-Phospho-alpha-D-ribose 1-diphosphate → H+ + Phosphate + D-Ribose 1,5-bisphosphate  (cytosol)

33. ribose 1,5-bisphosphate isomerase (RBPI), EC 5.3.1.29
   D-Ribose 1,5-bisphosphate → D-Ribulose 1,5-bisphosphate  (cytosol)
   Genes: Mbar_A2100

34. threonine-phosphate synthase (THRPS)
   ATP + L-Threonine → ADP + H+ + L-Threonine O-3-phosphate  (cytosol)

35. thiamine-phosphate kinase (TMPKr)
   ATP + Thiamin monophosphate ⇌ ADP + Thiamine diphosphate  (cytosol)
   Genes: Mbar_A1035 or Mbar_A0131

Genes: Mbar_A0550, Mbar_A3662, Mbar_A0673, Mbar_A1202, Mbar_A3252, Mbar_A0700, Mbar_A3514, Mbar_A3526, Mbar_A3717, Mbar_A3525, Mbar_A2422, Mbar_A0922, Mbar_A2179, Mbar_A3353, Mbar_A2922, Mbar_A1289, Mbar_A1288, Mbar_A1290, Mbar_A1287, Mbar_A1291, Mbar_A0795, Mbar_A0931, Mbar_A2921, Mbar_A1292, Mbar_A2923, Mbar_A0980, Mbar_A3564, Mbar_A2189, Mbar_A2005, Mbar_A2938, Mbar_A0663, Mbar_A0664, Mbar_A0665, Mbar_A0227, Mbar_A1470, Mbar_A3203, Mbar_A1972, Mbar_A0551, Mbar_A3022, Mbar_A3039, Mbar_A2281, Mbar_A2278, Mbar_A2277, Mbar_A2276, Mbar_A0167, Mbar_A0171, Mbar_A0168, Mbar_A0256, Mbar_A2004, Mbar_A1311, Mbar_A1100, Mbar_A2100, Mbar_A1035, Mbar_A0131